Path2Models BMID000000141181: Biosynthesis of type II polyketide products
Organism: Corynebacterium diphtheriae (strain ATCC 700971 / NCTC 13129 / Biotype gravis)
1 reaction and 1 gene.
The model assigns no subsystems; reactions are grouped by the KEGG pathway of their KEGG reaction, so a group may be only a fragment of its pathway. Arrows are two-way because the pipeline did not curate directions.

reaction | equation | compartment | EC | gene rule | PMID
FMNH2:NAD+ oxidoreductase | 2 H(+) + NADH(2-) + flavin mononucleotide <=> FMNH2 + NAD(+) | intracellular | 1.5.1.-, 1.5.1.29, 1.5.1.39, 1.5.1.41, 1.5.1.42 | DIP1437 | -